Biosynthesis of amino acids - Jeotgalibaca arthritidis
KEGG pathway jar01230
Organism: Jeotgalibaca arthritidis (Prokaryotes > Bacteria > Bacilli > Jeotgalibaca)
Derived from the reference map by orthology, which does not show that the pathway is active here.
Class: Pathway map

[Valine/isoleucine biosynthesis, pyruvate => valine / 2-oxobutanoate => isoleucine (module M00019, complete in this genome)]
Step 1: Pyruvate => (S)-2-Acetolactate. (S)-2-Acetolactate + CO2 <=> 2 Pyruvate (R00226, EC 2.2.1.6). Catalysed by acetolactate synthase I/II/III large subunit: ilvB (G7057_10855); acetolactate synthase I/III small subunit: ilvN (G7057_10860).
Step 2: (S)-2-Acetolactate <=> 3-Hydroxy-3-methyl-2-oxobutanoic acid (R05071, EC 1.1.1.86). Catalysed by ketol-acid reductoisomerase: ilvC (G7057_10865).
Step 3: 3-Hydroxy-3-methyl-2-oxobutanoic acid => (R)-2,3-Dihydroxy-3-methylbutanoate. (R)-2,3-Dihydroxy-3-methylbutanoate + NADP+ <=> 3-Hydroxy-3-methyl-2-oxobutanoic acid + NADPH + H+ (R04440, EC 1.1.1.86). Catalysed by ketol-acid reductoisomerase: ilvC.
Alternative to steps 2-3: (S)-2-Acetolactate => (R)-2,3-Dihydroxy-3-methylbutanoate. (R)-2,3-Dihydroxy-3-methylbutanoate + NADP+ <=> (S)-2-Acetolactate + NADPH + H+ (R04439, EC 1.1.1.86). Catalysed by ketol-acid reductoisomerase: ilvC.
Step 4: (R)-2,3-Dihydroxy-3-methylbutanoate => 3-Methyl-2-oxobutanoic acid. (R)-2,3-Dihydroxy-3-methylbutanoate <=> 3-Methyl-2-oxobutanoic acid + H2O (R04441, EC 4.2.1.9). Catalysed by dihydroxy-acid dehydratase: ilvD (G7057_10850).
Step 5: 3-Methyl-2-oxobutanoic acid <=> L-Valine. L-Valine + 2-Oxoglutarate <=> 3-Methyl-2-oxobutanoic acid + L-Glutamate (R01214, EC 2.6.1.42). Catalysed by branched-chain amino acid aminotransferase: G7057_00345.
Step 6: New starting compound: 2-Oxobutanoate => (S)-2-Aceto-2-hydroxybutanoate. Pyruvate + 2-Oxobutanoate <=> (S)-2-Aceto-2-hydroxybutanoate + CO2 (R08648, EC 2.2.1.6). Catalysed by acetolactate synthase I/II/III large subunit: ilvB; acetolactate synthase I/III small subunit: ilvN.
Step 7: (S)-2-Aceto-2-hydroxybutanoate <=> (R)-3-Hydroxy-3-methyl-2-oxopentanoate (R05069, EC 1.1.1.86). Catalysed by ketol-acid reductoisomerase: ilvC.
Step 8: (R)-3-Hydroxy-3-methyl-2-oxopentanoate => (R)-2,3-Dihydroxy-3-methylpentanoate. (R)-2,3-Dihydroxy-3-methylpentanoate + NADP+ <=> (R)-3-Hydroxy-3-methyl-2-oxopentanoate + NADPH + H+ (R05068, EC 1.1.1.86). Catalysed by ketol-acid reductoisomerase: ilvC.
Step 9: (R)-2,3-Dihydroxy-3-methylpentanoate => (S)-3-Methyl-2-oxopentanoic acid. (R)-2,3-Dihydroxy-3-methylpentanoate <=> (S)-3-Methyl-2-oxopentanoic acid + H2O (R05070, EC 4.2.1.9). Catalysed by dihydroxy-acid dehydratase: ilvD.
Step 10: (S)-3-Methyl-2-oxopentanoic acid <=> L-Isoleucine. L-Isoleucine + 2-Oxoglutarate <=> (S)-3-Methyl-2-oxopentanoic acid + L-Glutamate (R02199, EC 2.6.1.42). Catalysed by branched-chain amino acid aminotransferase: G7057_00345.

[Methionine biosynthesis, aspartate => homoserine => methionine (module M00017, complete in this genome)]
Step 1: L-Aspartate => 4-Phospho-L-aspartate. ATP + L-Aspartate <=> ADP + 4-Phospho-L-aspartate (R00480, EC 2.7.2.4). Catalysed by aspartate kinase: G7057_00670.
Step 2: 4-Phospho-L-aspartate => L-Aspartate 4-semialdehyde. L-Aspartate 4-semialdehyde + Orthophosphate + NADP+ <=> 4-Phospho-L-aspartate + NADPH + H+ (R02291, EC 1.2.1.11). Catalysed by aspartate-semialdehyde dehydrogenase: G7057_09795.
Step 3: L-Aspartate 4-semialdehyde => L-Homoserine. L-Homoserine + NAD+ <=> L-Aspartate 4-semialdehyde + NADH + H+ (R01773, EC 1.1.1.3). Catalysed by homoserine dehydrogenase: G7057_09080. Alternatively: L-Homoserine + NADP+ <=> L-Aspartate 4-semialdehyde + NADPH + H+ (R01775, EC 1.1.1.3). Catalysed by homoserine dehydrogenase: G7057_09080.
Step 4: L-Homoserine => O-Succinyl-L-homoserine. Succinyl-CoA + L-Homoserine <=> CoA + O-Succinyl-L-homoserine (R01777, EC 2.3.1.46). Catalysed by homoserine O-succinyltransferase/O-acetyltransferase: G7057_01845.
Step 5: O-Succinyl-L-homoserine => L-Cystathionine. O-Succinyl-L-homoserine + L-Cysteine <=> L-Cystathionine + Succinate (R03260, EC 2.5.1.48). Catalysed by cystathionine gamma-synthase: G7057_05155.
Step 6: From the product of step 3: L-Homoserine => O-Phospho-L-homoserine. ATP + L-Homoserine <=> ADP + O-Phospho-L-homoserine (R01771, EC 2.7.1.39). Catalysed by homoserine kinase: G7057_09085.
Step 7: O-Phospho-L-homoserine => L-Cystathionine. Reaction R13363. No gene is listed for this step.
Step 8: L-Cystathionine => L-Homocysteine. L-Cystathionine + H2O <=> L-Homocysteine + Ammonia + Pyruvate (R01286, EC 4.4.1.13). Catalysed by cysteine-S-conjugate beta-lyase: G7057_03565, G7057_05160.
Step 9: L-Homocysteine => L-Methionine. 5-Methyltetrahydropteroyltri-L-glutamate + L-Homocysteine <=> Tetrahydropteroyltri-L-glutamate + L-Methionine (R04405, EC 2.1.1.14). Catalysed by 5-methyltetrahydropteroyltriglutamate--homocysteine methyltransferase: metE (G7057_07990).

[Lysine biosynthesis, DAP dehydrogenase pathway, aspartate => lysine (module M00526, complete in this genome)]
Step 1: L-Aspartate => 4-Phospho-L-aspartate. Reaction R00480 (G7057_00670), as in step 1 of module M00017.
Step 2: 4-Phospho-L-aspartate => L-Aspartate 4-semialdehyde. Reaction R02291 (G7057_09795), as in step 2 of module M00017.
Step 3: L-Aspartate 4-semialdehyde => (2S,4S)-4-Hydroxy-2,3,4,5-tetrahydrodipicolinate. L-Aspartate 4-semialdehyde + Pyruvate <=> (2S,4S)-4-Hydroxy-2,3,4,5-tetrahydrodipicolinate + H2O (R10147, EC 4.3.3.7). Catalysed by 4-hydroxy-tetrahydrodipicolinate synthase: G7057_03365.
Step 4: (2S,4S)-4-Hydroxy-2,3,4,5-tetrahydrodipicolinate => 2,3,4,5-Tetrahydrodipicolinate. 2,3,4,5-Tetrahydrodipicolinate + NAD+ + H2O <=> (2S,4S)-4-Hydroxy-2,3,4,5-tetrahydrodipicolinate + NADH + H+ (R04198, EC 1.17.1.8). Catalysed by 4-hydroxy-tetrahydrodipicolinate reductase: G7057_03360. Alternatively: 2,3,4,5-Tetrahydrodipicolinate + NADP+ + H2O <=> (2S,4S)-4-Hydroxy-2,3,4,5-tetrahydrodipicolinate + NADPH + H+ (R04199, EC 1.17.1.8). Catalysed by 4-hydroxy-tetrahydrodipicolinate reductase: G7057_03360.
Step 5: 2,3,4,5-Tetrahydrodipicolinate => L-2-Amino-6-oxoheptanedioate. L-2-Amino-6-oxoheptanedioate <=> 2,3,4,5-Tetrahydrodipicolinate + H2O (R04336). Non-enzymatic.
Step 6: L-2-Amino-6-oxoheptanedioate => meso-2,6-Diaminoheptanedioate. meso-2,6-Diaminoheptanedioate + NADP+ + H2O <=> L-2-Amino-6-oxoheptanedioate + Ammonia + NADPH + H+ (R02755, EC 1.4.1.16). Catalysed by diaminopimelate dehydrogenase: G7057_06235.
Step 7: meso-2,6-Diaminoheptanedioate => L-Lysine. meso-2,6-Diaminoheptanedioate <=> L-Lysine + CO2 (R00451, EC 4.1.1.20). Catalysed by diaminopimelate decarboxylase: lysA (G7057_03370).

[Tryptophan biosynthesis, chorismate => tryptophan (module M00023, complete in this genome)]
Step 1: Chorismate => Anthranilate. Chorismate + Ammonia <=> Anthranilate + Pyruvate + H2O (R00985, EC 4.1.3.27). Catalysed by anthranilate synthase component I: G7057_07690; anthranilate synthase component II: G7057_07695. Alternatively: Chorismate + L-Glutamine <=> Anthranilate + Pyruvate + L-Glutamate (R00986, EC 4.1.3.27). Catalysed by anthranilate synthase component I: G7057_07690; anthranilate synthase component II: G7057_07695.
Step 2: Anthranilate => N-(5-Phospho-D-ribosyl)anthranilate. N-(5-Phospho-D-ribosyl)anthranilate + Diphosphate <=> Anthranilate + 5-Phospho-alpha-D-ribose 1-diphosphate (R01073, EC 2.4.2.18). Catalysed by anthranilate phosphoribosyltransferase: trpD (G7057_07700).
Step 3: N-(5-Phospho-D-ribosyl)anthranilate <=> 1-(2-Carboxyphenylamino)-1-deoxy-D-ribulose 5-phosphate (R03509, EC 5.3.1.24). Catalysed by phosphoribosylanthranilate isomerase: G7057_07710.
Step 4: 1-(2-Carboxyphenylamino)-1-deoxy-D-ribulose 5-phosphate => Indoleglycerol phosphate. 1-(2-Carboxyphenylamino)-1-deoxy-D-ribulose 5-phosphate <=> Indoleglycerol phosphate + CO2 + H2O (R03508, EC 4.1.1.48). Catalysed by indole-3-glycerol phosphate synthase: trpC (G7057_07705).
Step 5: Indoleglycerol phosphate => L-Tryptophan. L-Serine + Indoleglycerol phosphate <=> L-Tryptophan + D-Glyceraldehyde 3-phosphate + H2O (R02722, EC 4.2.1.20). Catalysed by tryptophan synthase alpha chain: G7057_07720; tryptophan synthase beta chain: trpB (G7057_07715).

[Glycolysis, core module involving three-carbon compounds (module M00002, complete in this genome)]
Step 1: Glycerone phosphate <=> D-Glyceraldehyde 3-phosphate. D-Glyceraldehyde 3-phosphate <=> Glycerone phosphate (R01015, EC 5.3.1.1). Catalysed by triosephosphate isomerase (TIM): G7057_00425.
Step 2: D-Glyceraldehyde 3-phosphate <=> 3-Phospho-D-glyceroyl phosphate. D-Glyceraldehyde 3-phosphate + Orthophosphate + NAD+ <=> 3-Phospho-D-glyceroyl phosphate + NADH + H+ (R01061, EC 1.2.1.12). Catalysed by glyceraldehyde 3-phosphate dehydrogenase (phosphorylating): gap (G7057_00435).
Step 3: 3-Phospho-D-glyceroyl phosphate <=> 3-Phospho-D-glycerate. ATP + 3-Phospho-D-glycerate <=> ADP + 3-Phospho-D-glyceroyl phosphate (R01512, EC 2.7.2.3). Catalysed by phosphoglycerate kinase: G7057_00430.
Step 4: 3-Phospho-D-glycerate <=> 2-Phospho-D-glycerate. 2-Phospho-D-glycerate <=> 3-Phospho-D-glycerate (R01518, EC 5.4.2.12). Catalysed by 2,3-bisphosphoglycerate-independent phosphoglycerate mutase: G7057_00420.
Step 5: 2-Phospho-D-glycerate <=> Phosphoenolpyruvate. 2-Phospho-D-glycerate <=> Phosphoenolpyruvate + H2O (R00658, EC 4.2.1.11). Catalysed by enolase 1/2/3: eno (G7057_00415).
Step 6: Phosphoenolpyruvate => Pyruvate. ATP + Pyruvate <=> ADP + Phosphoenolpyruvate (R00200, EC 2.7.1.40). Catalysed by pyruvate kinase: pyk (G7057_10360).

[Citrate cycle, first carbon oxidation, oxaloacetate => 2-oxoglutarate (module M00010, complete in this genome)]
Step 1: Oxaloacetate + Acetyl-CoA => Citrate. Citrate + CoA <=> Acetyl-CoA + H2O + Oxaloacetate (R00351, EC 2.3.3.5). Catalysed by 2-methylcitrate synthase: G7057_00455.
Step 2: Citrate => Isocitrate. Citrate <=> cis-Aconitate + H2O (R01325, EC 4.2.1.3). Catalysed by aconitate hydratase A / 2-methylisocitrate dehydratase: acnA (G7057_00460). Then: Isocitrate <=> cis-Aconitate + H2O (R01900, EC 4.2.1.3). Catalysed by aconitate hydratase A / 2-methylisocitrate dehydratase: acnA. Alternatively: Citrate <=> Isocitrate (R01324, EC 4.2.1.3). Catalysed by aconitate hydratase A / 2-methylisocitrate dehydratase: acnA.
Step 3: Isocitrate => 2-Oxoglutarate. Isocitrate + NADP+ <=> Oxalosuccinate + NADPH + H+ (R01899, EC 1.1.1.42). Catalysed by isocitrate dehydrogenase: icd (G7057_00450). Then: Oxalosuccinate <=> 2-Oxoglutarate + CO2 (R00268, EC 1.1.1.42). Catalysed by isocitrate dehydrogenase: icd. Alternatively: Isocitrate + NADP+ <=> 2-Oxoglutarate + CO2 + NADPH + H+ (R00267, EC 1.1.1.42). Catalysed by isocitrate dehydrogenase: icd.

[Proline biosynthesis, glutamate => proline (module M00015, complete in this genome)]
Step 1: L-Glutamate => L-Glutamyl 5-phosphate. ATP + L-Glutamate <=> ADP + L-Glutamyl 5-phosphate (R00239, EC 2.7.2.11). Catalysed by glutamate 5-kinase: proB (G7057_04595).
Step 2: L-Glutamyl 5-phosphate => L-Glutamate 5-semialdehyde. L-Glutamate 5-semialdehyde + Orthophosphate + NADP+ <=> L-Glutamyl 5-phosphate + NADPH + H+ (R03313, EC 1.2.1.41). Catalysed by glutamate-5-semialdehyde dehydrogenase: G7057_04600.
Step 3: L-Glutamate 5-semialdehyde => (S)-1-Pyrroline-5-carboxylate. L-Glutamate 5-semialdehyde <=> (S)-1-Pyrroline-5-carboxylate + H2O (R03314). Non-enzymatic.
Step 4: (S)-1-Pyrroline-5-carboxylate => L-Proline. L-Proline + NADP+ <=> (S)-1-Pyrroline-5-carboxylate + NADPH + H+ (R01251, EC 1.5.1.2). Catalysed by pyrroline-5-carboxylate reductase: proC (G7057_08535).

[Arginine biosynthesis, ornithine => arginine (module M00844, complete in this genome)]
Step 1: Carbamoyl phosphate + L-Ornithine => L-Citrulline. Carbamoyl phosphate + L-Ornithine <=> Orthophosphate + L-Citrulline (R01398, EC 2.1.3.3). Catalysed by ornithine carbamoyltransferase: argF (G7057_02075).
Step 2: L-Citrulline + L-Aspartate => N-(L-Arginino)succinate. ATP + L-Citrulline + L-Aspartate <=> AMP + Diphosphate + N-(L-Arginino)succinate (R01954, EC 6.3.4.5). Catalysed by argininosuccinate synthase: G7057_02105.
Step 3: N-(L-Arginino)succinate => L-Arginine + Fumarate. N-(L-Arginino)succinate <=> Fumarate + L-Arginine (R01086, EC 4.3.2.1). Catalysed by argininosuccinate lyase: argH (G7057_02100).

[Cysteine biosynthesis, serine => cysteine (module M00021, complete in this genome)]
Step 1: L-Serine => O-Acetyl-L-serine. L-Serine + Acetyl-CoA <=> O-Acetyl-L-serine + CoA (R00586, EC 2.3.1.30). Catalysed by serine O-acetyltransferase: cysE (G7057_02245).
Step 2: O-Acetyl-L-serine + Hydrogen sulfide => L-Cysteine. O-Acetyl-L-serine + Hydrogen sulfide <=> L-Cysteine + Acetate (R00897, EC 2.5.1.47). Catalysed by cysteine synthase: cysK (G7057_02465), G7057_03010.

[Lysine biosynthesis, succinyl-DAP pathway, aspartate => lysine (module M00016, partly present)]
Step 1: L-Aspartate => 4-Phospho-L-aspartate. Reaction R00480 (G7057_00670), as in step 1 of module M00017.
Step 2: 4-Phospho-L-aspartate => L-Aspartate 4-semialdehyde. Reaction R02291 (G7057_09795), as in step 2 of module M00017.
Step 3: L-Aspartate 4-semialdehyde => (2S,4S)-4-Hydroxy-2,3,4,5-tetrahydrodipicolinate. Reaction R10147 (G7057_03365), as in step 3 of module M00526.
Step 4: (2S,4S)-4-Hydroxy-2,3,4,5-tetrahydrodipicolinate => 2,3,4,5-Tetrahydrodipicolinate. Reaction R04198 (G7057_03360), as in step 4 of module M00526. Alternatively: Reaction R04199 (G7057_03360), as in step 4 of module M00526.
Step 5: 2,3,4,5-Tetrahydrodipicolinate => N-Succinyl-2-L-amino-6-oxoheptanedioate. Reaction R04365. No gene is listed for this step.
Step 6: N-Succinyl-2-L-amino-6-oxoheptanedioate => N-Succinyl-LL-2,6-diaminoheptanedioate. N-Succinyl-LL-2,6-diaminoheptanedioate + 2-Oxoglutarate <=> N-Succinyl-2-L-amino-6-oxoheptanedioate + L-Glutamate (R04475, EC 2.6.1.17). Catalysed by acetylornithine/N-succinyldiaminopimelate aminotransferase: G7057_02090.
Step 7: N-Succinyl-LL-2,6-diaminoheptanedioate => LL-2,6-Diaminoheptanedioate. N-Succinyl-LL-2,6-diaminoheptanedioate + H2O <=> Succinate + LL-2,6-Diaminoheptanedioate (R02734, EC 3.5.1.18). Catalysed by succinyl-diaminopimelate desuccinylase: G7057_05045.
Step 8: LL-2,6-Diaminoheptanedioate => meso-2,6-Diaminoheptanedioate. Reaction R02735. No gene is listed for this step.
Step 9: meso-2,6-Diaminoheptanedioate => L-Lysine. Reaction R00451 (lysA), as in step 7 of module M00526.

[Shikimate pathway, phosphoenolpyruvate + erythrose-4P => chorismate (module M00022, partly present)]
Step 1: Phosphoenolpyruvate + D-Erythrose 4-phosphate => 2-Dehydro-3-deoxy-D-arabino-heptonate 7-phosphate. Phosphoenolpyruvate + D-Erythrose 4-phosphate + H2O <=> 2-Dehydro-3-deoxy-D-arabino-heptonate 7-phosphate + Orthophosphate (R01826, EC 2.5.1.54). Catalysed by 3-deoxy-7-phosphoheptulonate synthase: G7057_02565; 3-deoxy-7-phosphoheptulonate synthase: aroF (G7057_00660).
Step 2: 2-Dehydro-3-deoxy-D-arabino-heptonate 7-phosphate => 3-Dehydroquinate. 2-Dehydro-3-deoxy-D-arabino-heptonate 7-phosphate <=> 3-Dehydroquinate + Orthophosphate (R03083, EC 4.2.3.4). Catalysed by 3-dehydroquinate synthase: aroB (G7057_00655).
Step 3: 3-Dehydroquinate => 3-Dehydroshikimate. 3-Dehydroquinate <=> 3-Dehydroshikimate + H2O (R03084, EC 4.2.1.10). Catalysed by 3-dehydroquinate dehydratase II: aroQ (G7057_05410).
Step 4: 3-Dehydroshikimate => Shikimate. Reaction R02413. No gene is listed for this step.
Step 5: Shikimate => Shikimate 3-phosphate. ATP + Shikimate <=> ADP + Shikimate 3-phosphate (R02412, EC 2.7.1.71). Catalysed by shikimate kinase: G7057_00635.
Step 6: Shikimate 3-phosphate => 5-O-(1-Carboxyvinyl)-3-phosphoshikimate. Phosphoenolpyruvate + Shikimate 3-phosphate <=> Orthophosphate + 5-O-(1-Carboxyvinyl)-3-phosphoshikimate (R03460, EC 2.5.1.19). Catalysed by 3-phosphoshikimate 1-carboxyvinyltransferase: aroA (G7057_00640).
Step 7: 5-O-(1-Carboxyvinyl)-3-phosphoshikimate => Chorismate. 5-O-(1-Carboxyvinyl)-3-phosphoshikimate <=> Chorismate + Orthophosphate (R01714, EC 4.2.3.5). Catalysed by chorismate synthase: aroC (G7057_00645).

[Histidine biosynthesis, PRPP => histidine (module M00026, partly present)]
Step 1: 5-Phospho-alpha-D-ribose 1-diphosphate => 1-(5-Phospho-D-ribosyl)-ATP. 1-(5-Phospho-D-ribosyl)-ATP + Diphosphate <=> ATP + 5-Phospho-alpha-D-ribose 1-diphosphate (R01071, EC 2.4.2.17). Catalysed by ATP phosphoribosyltransferase: G7057_07740.
Step 2: 1-(5-Phospho-D-ribosyl)-ATP => Phosphoribosyl-AMP. Reaction R04035. No gene is listed for this step.
Step 3: Phosphoribosyl-AMP => 5-(5-Phospho-D-ribosylaminoformimino)-1-(5-phosphoribosyl)-imidazole-4-carboxamide. Reaction R04037. No gene is listed for this step.
Step 4: 5-(5-Phospho-D-ribosylaminoformimino)-1-(5-phosphoribosyl)-imidazole-4-carboxamide <=> N-(5'-Phospho-D-1'-ribulosylformimino)-5-amino-1-(5''-phospho-D-ribosyl)-4-imidazolecarboxamide (R04640, EC 5.3.1.16). Catalysed by phosphoribosylformimino-5-aminoimidazole carboxamide ribotide isomerase: hisA (G7057_07760).
Step 5: N-(5'-Phospho-D-1'-ribulosylformimino)-5-amino-1-(5''-phospho-D-ribosyl)-4-imidazolecarboxamide => D-erythro-1-(Imidazol-4-yl)glycerol 3-phosphate. N-(5'-Phospho-D-1'-ribulosylformimino)-5-amino-1-(5''-phospho-D-ribosyl)-4-imidazolecarboxamide + L-Glutamine <=> D-erythro-1-(Imidazol-4-yl)glycerol 3-phosphate + 1-(5'-Phosphoribosyl)-5-amino-4-imidazolecarboxamide + L-Glutamate (R04558, EC 4.3.2.10). Catalysed by imidazole glycerol-phosphate synthase subunit HisF: hisF (G7057_07765).
Step 6: D-erythro-1-(Imidazol-4-yl)glycerol 3-phosphate => 3-(Imidazol-4-yl)-2-oxopropyl phosphate. D-erythro-1-(Imidazol-4-yl)glycerol 3-phosphate <=> 3-(Imidazol-4-yl)-2-oxopropyl phosphate + H2O (R03457, EC 4.2.1.19). Catalysed by imidazoleglycerol-phosphate dehydratase: hisB (G7057_07755).
Step 7: 3-(Imidazol-4-yl)-2-oxopropyl phosphate => L-Histidinol phosphate. L-Histidinol phosphate + 2-Oxoglutarate <=> 3-(Imidazol-4-yl)-2-oxopropyl phosphate + L-Glutamate (R03243, EC 2.6.1.9). Catalysed by histidinol-phosphate aminotransferase: G7057_07750.
Step 8: L-Histidinol phosphate => L-Histidinol. L-Histidinol phosphate + H2O <=> L-Histidinol + Orthophosphate (R03013, EC 3.1.3.15). Catalysed by histidinol-phosphatase (PHP family): G7057_07770.
Step 9: L-Histidinol => L-Histidinal. L-Histidinol + NAD+ <=> L-Histidinal + NADH + H+ (R03012, EC 1.1.1.23). Catalysed by histidinol dehydrogenase: hisD (G7057_07745).
Step 10: L-Histidinal => L-Histidine. L-Histidinal + H2O + NAD+ <=> L-Histidine + NADH + H+ (R01163, EC 1.1.1.23). Catalysed by histidinol dehydrogenase: hisD.

[Arginine biosynthesis, glutamate => acetylcitrulline => arginine (module M00845, partly present)]
Step 1: L-Glutamate => N-Acetyl-L-glutamate. Reaction R00259. No gene is listed for this step.
Step 2: N-Acetyl-L-glutamate => N-Acetyl-L-glutamate 5-phosphate. ATP + N-Acetyl-L-glutamate <=> ADP + N-Acetyl-L-glutamate 5-phosphate (R02649, EC 2.7.2.8). Catalysed by acetylglutamate kinase: argB (G7057_02095).
Step 3: N-Acetyl-L-glutamate 5-phosphate => N-Acetyl-L-glutamate 5-semialdehyde. N-Acetyl-L-glutamate 5-semialdehyde + Orthophosphate + NADP+ <=> N-Acetyl-L-glutamate 5-phosphate + NADPH + H+ (R03443, EC 1.2.1.38). Catalysed by N-acetyl-gamma-glutamyl-phosphate reductase: G7057_02080.
Step 4: N-Acetyl-L-glutamate 5-semialdehyde => N-Acetylornithine. N-Acetylornithine + 2-Oxoglutarate <=> N-Acetyl-L-glutamate 5-semialdehyde + L-Glutamate (R02283, EC 2.6.1.11). Catalysed by acetylornithine/N-succinyldiaminopimelate aminotransferase: G7057_02090.
Step 5: N-Acetylornithine + Carbamoyl phosphate => N-Acetyl-L-citrulline. Reaction R07245. No gene is listed for this step.
Step 6: N-Acetyl-L-citrulline => L-Citrulline. Reaction R09107. No gene is listed for this step.
Step 7: L-Citrulline + L-Aspartate => N-(L-Arginino)succinate. Reaction R01954 (G7057_02105), as in step 2 of module M00844.
Step 8: N-(L-Arginino)succinate => L-Arginine + Fumarate. Reaction R01086 (argH), as in step 3 of module M00844.

[Pentose phosphate pathway, non-oxidative phase, fructose-6P => ribose-5P (module M00007, partly present)]
Step 1: D-Fructose 6-phosphate + D-Glyceraldehyde 3-phosphate <=> D-Erythrose 4-phosphate + D-Xylulose 5-phosphate (R01067, EC 2.2.1.1). Catalysed by transketolase: tkt (G7057_06820).
Step 2: D-Erythrose 4-phosphate + D-Fructose 6-phosphate <=> Sedoheptulose 7-phosphate + D-Glyceraldehyde 3-phosphate. Reaction R08575. No gene is listed for this step.
Step 3: Sedoheptulose 7-phosphate + D-Glyceraldehyde 3-phosphate <=> D-Ribose 5-phosphate + D-Xylulose 5-phosphate (R01641, EC 2.2.1.1). Catalysed by transketolase: tkt.
Step 4: D-Xylulose 5-phosphate <=> D-Ribulose 5-phosphate. D-Ribulose 5-phosphate <=> D-Xylulose 5-phosphate (R01529, EC 5.1.3.1). Catalysed by ribulose-phosphate 3-epimerase: G7057_09905.
Step 5: D-Ribulose 5-phosphate <=> D-Ribose 5-phosphate. D-Ribose 5-phosphate <=> D-Ribulose 5-phosphate (R01056, EC 5.3.1.6). Catalysed by ribose 5-phosphate isomerase A: rpiA (G7057_01460).

[Phenylalanine biosynthesis, chorismate => phenylpyruvate => phenylalanine (module M00024, partly present)]
Step 1: Chorismate <=> Prephenate (R01715, EC 5.4.99.5). Catalysed by chorismate mutase: G7057_06415; chorismate mutase: G7057_00665; chorismate mutase / prephenate dehydratase: G7057_01545.
Step 2: Prephenate => Phenylpyruvate. Prephenate <=> Phenylpyruvate + H2O + CO2 (R01373, EC 4.2.1.51). Catalysed by chorismate mutase / prephenate dehydratase: G7057_01545.
Step 3: Phenylpyruvate => L-Phenylalanine. L-Phenylalanine + 2-Oxoglutarate <=> Phenylpyruvate + L-Glutamate (R00694, EC 2.6.1.9). Catalysed by histidinol-phosphate aminotransferase: G7057_07750.

[Tyrosine biosynthesis, chorismate => HPP => tyrosine (module M00025, partly present)]
Step 1: Chorismate => Prephenate. Reaction R01715 (G7057_06415, G7057_00665, G7057_01545), as in step 1 of module M00024.
Step 2: Prephenate => 3-(4-Hydroxyphenyl)pyruvate. Prephenate + NAD+ <=> 3-(4-Hydroxyphenyl)pyruvate + CO2 + NADH + H+ (R01728, EC 1.3.1.12). Catalysed by prephenate dehydrogenase: G7057_01540.
Step 3: 3-(4-Hydroxyphenyl)pyruvate => L-Tyrosine. L-Tyrosine + 2-Oxoglutarate <=> 3-(4-Hydroxyphenyl)pyruvate + L-Glutamate (R00734, EC 2.6.1.9). Catalysed by histidinol-phosphate aminotransferase: G7057_07750.

[Isoleucine biosynthesis, pyruvate => 2-oxobutanoate (module M00535, partly present)]
Step 1: Pyruvate => (R)-2-Methylmalate. Reaction R07399. No gene is listed for this step.
Step 2: (R)-2-Methylmalate => 2-Methylmaleate. (R)-2-Methylmalate <=> 2-Methylmaleate + H2O (R03896, EC 4.2.1.35). Catalysed by 3-isopropylmalate/(R)-2-methylmalate dehydratase large subunit: leuC (G7057_02545); 3-isopropylmalate/(R)-2-methylmalate dehydratase small subunit: leuD (G7057_02540).
Step 3: 2-Methylmaleate => D-erythro-3-Methylmalate. 2-Methylmaleate + H2O <=> D-erythro-3-Methylmalate (R03898, EC 4.2.1.35). Catalysed by 3-isopropylmalate/(R)-2-methylmalate dehydratase large subunit: leuC; 3-isopropylmalate/(R)-2-methylmalate dehydratase small subunit: leuD.
Step 4: D-erythro-3-Methylmalate => 2-Oxobutanoate. 2-Oxobutanoate + CO2 + NADH + H+ <=> D-erythro-3-Methylmalate + NAD+ (R00994, EC 1.1.1.85). Catalysed by 3-isopropylmalate dehydrogenase: leuB (G7057_03795).

[Cysteine biosynthesis, methionine => cysteine (module M00609, partly present)]
Step 1: L-Methionine => S-Adenosyl-L-methionine. Orthophosphate + Diphosphate + S-Adenosyl-L-methionine <=> ATP + L-Methionine + H2O (R00177, EC 2.5.1.6). Catalysed by S-adenosylmethionine synthetase: G7057_11720.
Step 2: S-Adenosyl-L-methionine => S-Adenosyl-L-homocysteine. Reaction R10404. No gene is listed for this step.
Step 3: S-Adenosyl-L-homocysteine => S-Ribosyl-L-homocysteine. S-Adenosyl-L-homocysteine + H2O <=> S-Ribosyl-L-homocysteine + Adenine (R00194, EC 3.2.2.9). Catalysed by adenosylhomocysteine nucleosidase: G7057_09270.
Step 4: S-Ribosyl-L-homocysteine => L-Homocysteine. S-Ribosyl-L-homocysteine <=> (S)-4,5-Dihydroxypentane-2,3-dione + L-Homocysteine (R01291, EC 4.4.1.21). Catalysed by S-ribosylhomocysteine lyase: G7057_07665.
Step 5: L-Homocysteine => L-Cystathionine. Reaction R10305. No gene is listed for this step.
Step 6: L-Cystathionine => L-Cysteine. Reaction R01001. No gene is listed for this step.

[Serine biosynthesis, glycerate-3P => serine (module M00020, partly present)]
Step 1: 3-Phospho-D-glycerate <=> 3-Phosphonooxypyruvate. 3-Phospho-D-glycerate + NAD+ <=> 3-Phosphonooxypyruvate + NADH + H+ (R01513, EC 1.1.1.95). Catalysed by D-3-phosphoglycerate dehydrogenase / 2-oxoglutarate reductase: G7057_00405.
Step 2: 3-Phosphonooxypyruvate <=> O-Phospho-L-serine. O-Phospho-L-serine + 2-Oxoglutarate <=> 3-Phosphonooxypyruvate + L-Glutamate (R04173, EC 2.6.1.52). Catalysed by phosphoserine aminotransferase: serC (G7057_00410).
Step 3: O-Phospho-L-serine => L-Serine. Reaction R00582. No gene is listed for this step.

[Further reactions]
N-Acetyl-L-2-amino-6-oxopimelate => N6-Acetyl-LL-2,6-diaminoheptanedioate. N6-Acetyl-LL-2,6-diaminoheptanedioate + 2-Oxoglutarate <=> N-Acetyl-L-2-amino-6-oxopimelate + L-Glutamate (R04467, EC 2.6.1.-). Catalysed by aminotransferase: G7057_04425.
L-Threonine => 2-Oxobutanoate. L-Threonine <=> 2-Oxobutanoate + Ammonia (R00996, EC 4.3.1.19). Catalysed by threonine dehydratase: ilvA (G7057_10875).
O-Phospho-L-homoserine => L-Threonine. O-Phospho-L-homoserine + H2O <=> L-Threonine + Orthophosphate (R01466, EC 4.2.3.1). Catalysed by threonine synthase: G7057_01750.
D-Fructose 6-phosphate <=> D-Fructose 1,6-bisphosphate. ATP + D-Fructose 6-phosphate <=> ADP + D-Fructose 1,6-bisphosphate (R00756, EC 2.7.1.11). Catalysed by 6-phosphofructokinase 1: pfkA (G7057_10355).
L-Arogenate => L-Phenylalanine. L-Arogenate <=> L-Phenylalanine + H2O + CO2 (R00691, EC 4.2.1.51). Catalysed by chorismate mutase / prephenate dehydratase: G7057_01545.
D-Ribose 5-phosphate => 5-Phospho-alpha-D-ribose 1-diphosphate. ATP + D-Ribose 5-phosphate <=> AMP + 5-Phospho-alpha-D-ribose 1-diphosphate (R01049, EC 2.7.6.1). Catalysed by ribose-phosphate pyrophosphokinase: G7057_03075.
Pyruvate => Oxaloacetate. ATP + Pyruvate + HCO3- <=> ADP + Orthophosphate + Oxaloacetate (R00344, EC 6.4.1.1). Catalysed by pyruvate carboxylase: G7057_00950.
3-Methyl-2-oxobutanoic acid => alpha-Isopropylmalate. alpha-Isopropylmalate + CoA <=> Acetyl-CoA + 3-Methyl-2-oxobutanoic acid + H2O (R01213, EC 2.3.3.13). Catalysed by 2-isopropylmalate synthase: G7057_03800.
alpha-Isopropylmalate => (2R,3S)-3-Isopropylmalate. (2R,3S)-3-Isopropylmalate <=> alpha-Isopropylmalate (R10170, EC 4.2.1.33). Catalysed by 3-isopropylmalate/(R)-2-methylmalate dehydratase large subunit: leuC; 3-isopropylmalate/(R)-2-methylmalate dehydratase small subunit: leuD.
(2R,3S)-3-Isopropylmalate => 4-Methyl-2-oxopentanoate. (2R,3S)-3-Isopropylmalate + NAD+ <=> 4-Methyl-2-oxopentanoate + CO2 + NADH + H+ (R10052, EC 1.1.1.85). Catalysed by 3-isopropylmalate dehydrogenase: leuB.
L-Glutamate => L-Glutamine. ATP + L-Glutamate + Ammonia <=> ADP + Orthophosphate + L-Glutamine (R00253, EC 6.3.1.2). Catalysed by glutamine synthetase: glnA (G7057_05085).
Glycine <=> L-Serine. 5,10-Methylenetetrahydrofolate + Glycine + H2O <=> Tetrahydrofolate + L-Serine (R00945, EC 2.1.2.1). Catalysed by glycine hydroxymethyltransferase: G7057_00550.
L-Serine => Pyruvate. L-Serine <=> Pyruvate + Ammonia (R00220, EC 4.3.1.17, 4.3.1.19). Catalysed by L-serine dehydratase: G7057_01465, sdaAA (G7057_01470); threonine dehydratase: ilvA.
(S)-1-Pyrroline-5-carboxylate => L-Proline. L-Proline + NAD+ <=> (S)-1-Pyrroline-5-carboxylate + NADH + H+ (R01248, EC 1.5.1.2). Catalysed by pyrroline-5-carboxylate reductase: proC.
O-Phospho-L-serine => L-Cysteine. O-Phospho-L-serine + Hydrogen sulfide <=> L-Cysteine + Orthophosphate (R07274, EC 2.5.1.47). Catalysed by cysteine synthase: cysK, G7057_03010.
L-Histidinol => L-Histidine. L-Histidinol + 2 NAD+ + H2O <=> L-Histidine + 2 NADH + 2 H+ (R01158, EC 1.1.1.23). Catalysed by histidinol dehydrogenase: hisD.
L-Leucine <=> 4-Methyl-2-oxopentanoate. L-Leucine + 2-Oxoglutarate <=> 4-Methyl-2-oxopentanoate + L-Glutamate (R01090, EC 2.6.1.42). Catalysed by branched-chain amino acid aminotransferase: G7057_00345.

[Modules complete in this genome]
Lysine biosynthesis, DAP dehydrogenase pathway, aspartate => lysine (M00526)
Valine/isoleucine biosynthesis, pyruvate => valine / 2-oxobutanoate => isoleucine (M00019)
Cysteine biosynthesis, serine => cysteine (M00021)
Tryptophan biosynthesis, chorismate => tryptophan (M00023)
Citrate cycle, first carbon oxidation, oxaloacetate => 2-oxoglutarate (M00010)
Glycolysis, core module involving three-carbon compounds (M00002)
PRPP biosynthesis, ribose-5P => PRPP (M00005)
Proline biosynthesis, glutamate => proline (M00015)
Methionine biosynthesis, aspartate => homoserine => methionine (M00017)
Threonine biosynthesis, aspartate => homoserine => threonine (M00018)
Isoleucine biosynthesis, threonine => 2-oxobutanoate => isoleucine (M00570)
Leucine biosynthesis, 2-oxoisovalerate => 2-oxoisocaproate (M00432)
Arginine biosynthesis, ornithine => arginine (M00844)
